bacteria (arianccbasile/FBA_OLISSIPO_Winter_School): Exchange and demand reactions
Organism: an organism or community that the file does not name
180 reactions.

Boundary reactions, extracellular space, leaves the system: D-Glucose; 1,4-alpha-D-glucan; 2',3'-Cyclic AMP; 2',3'-Cyclic CMP; 2',3'-Cyclic GMP; 2-Dehydro-D-gluconate; 2 Hydroxymethyl phenol; 2-Phosphoglycolate; 3,4-Dihydroxybenzoate; 3'-AMP; 3'-cmp; 3 Hydroxyphenylacetic acid; 3'-UMP; Dextrin; L-Arabinose; 4-Aminobutanoate; Acetaldehyde; N-Acetyl-D-glucosamine; Acetate; Choline; N-Acetyl-D-mannosamine; Riboflavin; R Acetoin; 2-Oxoglutarate; L-Malate; D-Alanyl-D-alanine; D-Alanine; L-Glutamine; Cys-Gly; Maltose; Maltotriose; Starch n=1200 repeat units (300 repeat units amylose, 900 repeat units amylopectin, corresponds to potatoe starch); Amylose (n=300 repeat units, alpha-1,4-glc); N-Acetyl-D-glucosamine(anhydrous)N-Acetylmuramic acid; D Arabinose; Arbutin; L-Phenylalanine; Arsenite; Arsenate; Beta-Alanine; Cellobiose; Methanol; Alpha Methyl D glucoside; Beta Methylglucoside; R R 2 3 Butanediol; Butyrate (n-C4:0); Choline sulfate; Magnesium; Mn2+; Succinate; Formate; L-Carnitine; Cu+; Diacetyl; Dihydroxyacetone; Deoxyribose; D-Serine; Ethanolamine; Ethanol; Enterochelin; Folate; D-Fructose; Sn-Glycero-3-phosphocholine; Sn-Glycero-3-phospho-1-inositol; Glycerophosphoserine; D-Glucosamine; Reduced glutathione; D-Gluconate; D Gluconate; Glycerol 3-phosphate; D-Glyceraldehyde; Glycine betaine; Glycolate; Glycogen (n=1500 repeat units) (glc alpha 1,4/6 glc); Glycerol; 4-Amino-4-deoxy-L-arabinose modified core oligosaccharide lipid A (G. metallireducens, variant 2); Guanosine; Oxidized glutathione; Hydrogen peroxide; Guanine; Hydrogen sulfide; Protoheme; 4-Hydroxyphenylacetate; Hydroquinone; Hypoxanthine; L-Lactate; Maltoheptaose; D-Mannose 1-phosphate; D-Mannose; Two linked disacharide pentapeptide murein units (uncrosslinked, middle of chain); Two disacharide linked murein units, pentapeptide crosslinked tetrapeptide (A2pm->D-ala) (middle of chain); Two disacharide linked murein units, pentapeptide corsslinked tripeptide (A2pm->A2pm) (middle of chain); Three linked disacharide pentapeptide murein units (uncrosslinked, middle of chain); Three disacharide linked murein units (pentapeptide crosslinked tetrapeptide (A2pm->D-ala) tetrapeptide corsslinked tetrapeptide (A2pm->D-ala)) (middle of chain); Two disacharide linked murein units, tetrapeptide corsslinked tetrapeptide (A2pm->D-ala) (middle of chain); Three disacharide linked murein units (tetrapeptide crosslinked tetrapeptide (A2pm->D-ala) & tetrapeptide corsslinked tetrapeptide (A2pm->D-ala)) (middle of chain); Two linked disacharide pentapeptide and tetrapeptide murein units (uncrosslinked, middle of chain); Two linked disacharide tetrapeptide murein units (uncrosslinked, middle of chain); Two linked disacharide tetrapeptide and tripeptide murein units (uncrosslinked, middle of chain); Two linked disacharide pentapeptide and tripeptide murein units (uncrosslinked, middle of chain); Melibiose; L-Methionine; L Methionine S oxide; L methionine R oxide; D-Mannitol; Molybdate; Undecaprenyl-diphospho-N-acetylmuramoyl-(N-acetylglucosamine)-L-ala-D-glu-meso-2,6-diaminopimeloyl-D-ala-D-ala; Undecaprenyl diphosphate; NMN; Nitrite; Nitrate; Undecaprenyl diphosphate galactose-rhamnose-mannose-abequose-acetyl; Phenylacetic acid; Phthiocerol dimycocerosate A (Mtb); Phosphoenolpyruvate; (R)-Pantothenate; Diphosphate; Putrescine; Pyruvate; Urate; L-Tryptophan; Spermidine; Urea; D-Ribose; L-Rhamnose; Salmochelin-S4-Fe-III; Salmochelin-S4; Salicin; D-Sorbitol; Sulfur; Sucrose; Tetrathionate; Thymidine; Trehalose; Thiosulfate; Undecaprenyl phosphate; Uracil; Xanthine; Xylan (4 backbone units, 1 glcur side chain); D-Xylose; Citrate; Galactose.

Boundary reactions, extracellular space, both ways: H2O; L-Leucine; L-Alanine; Chloride; Phosphate; Ammonium; L-Asparagine; Glycine; L-Serine; L-Threonine; L-Arginine; Fe3+; L-Lysine; Ornithine; L-Aspartate; Potassium; L-Proline; Calcium; Co2+; Zinc; CO2; Cu2+; O2; L-Glutamate; Fe2+; Fe-enterobactin; L-Histidine; L-Isoleucine; Lactose; Sulfate; L-Tyrosine; L-Valine; Thiamin.

Boundary reactions, extracellular space, enters the system: H+.

Boundary reactions, cytosol, leaves the system: 5'-deoxyribose; Lipoate (protein bound); Molybdate; (2R,4S)-2-methyl-2,3,3,4-tetrahydroxytetrahydrofuran.